Path2Models BMID000000142318: Galactose metabolism
Organism: Staphylococcus lugdunensis (strain N920143)
17 reactions and 16 genes.
The model assigns no subsystems; reactions are grouped by the KEGG pathway of their KEGG reaction, so a group may be only a fragment of its pathway. Arrows are two-way because the pipeline did not curate directions.

1. alpha-D-Glucose 1-phosphate 1,6-phosphomutase, EC 5.4.2.10, 5.4.2.2, 5.4.2.5, 5.4.2.6, 5.4.2.8
   alpha-D-glucose 6-phosphate(2-) <-> alpha-D-glucose 1-phosphate(2-)  (intracellular)
   Genes: SLUG_05090
   KEGG R00959

2. UTP:alpha-D-glucose-1-phosphate uridylyltransferase, EC 2.7.7.9
   H(+) + diphosphate(3-) + UDP-D-glucose(2-) <-> H(+) + UTP (3-) + alpha-D-glucose 1-phosphate(2-)  (intracellular)
   Genes: SLUG_05070
   KEGG R00289

3. UTP:D-Tagatose 6-phosphate 1-phosphotransferase, EC 2.7.1.11
   2 H(+) + D-tagatose 1,6-bisphosphate + UDP <-> UTP (3-) + D-tagatofuranose 6-phosphate(2-)  (intracellular)
   Genes: SLUG_12290 or SLUG_08220
   KEGG R03238

4. ATP:D-tagatose-6-phosphate 1-phosphotransferase, EC 2.7.1.11, 2.7.1.144, 2.7.1.145, 2.7.1.56
   H(+) + D-tagatose 1,6-bisphosphate + ADP <-> ATP + D-tagatofuranose 6-phosphate(2-)  (intracellular)
   Genes: SLUG_08220 or SLUG_12290
   KEGG R03236

5. CTP:D-Tagatose 6-phosphate 1-phosphotransferase, EC 2.7.1.11
   2 H(+) + D-tagatose 1,6-bisphosphate + CDP <-> CTP(3-) + D-tagatofuranose 6-phosphate(2-)  (intracellular)
   Genes: SLUG_12290 or SLUG_08220
   KEGG R03237

6. ITP:D-Tagatose 6-phosphate 1-phosphotransferase, EC 2.7.1.11
   2 H(+) + D-tagatose 1,6-bisphosphate + IDP <-> ITP(3-) + D-tagatofuranose 6-phosphate(2-)  (intracellular)
   Genes: SLUG_12290 or SLUG_08220
   KEGG R03239

7. D-Galactose 6-phosphate ketol-isomerase, EC 5.3.1.26
   D-tagatofuranose 6-phosphate(2-) <-> D-galactose 6-phosphate  (intracellular)
   Genes: SLUG_08200 or SLUG_08210
   KEGG R03240

8. Lactose 6-phosphate 6-phosphogalactohydrolase, EC 3.2.1.85
   H2O + lactose 6-phosphate <-> beta-D-glucose + D-galactose 6-phosphate  (intracellular)
   Genes: SLUG_08890
   KEGG R03256, R06110

9. ATP:alpha-D-glucose 6-phosphotransferase, EC 2.7.1.1, 2.7.1.2
   H(+) + alpha-D-glucose 6-phosphate(2-) + ADP <-> ATP + alpha-D-glucose  (intracellular)
   Genes: SLUG_13640
   KEGG R01786

10. alpha-D-Glucose 6-phosphate phosphohydrolase, EC 3.1.3.9
   H2O + alpha-D-glucose 6-phosphate(2-) <-> phosphate + alpha-D-glucose  (intracellular)
   Genes: SLUG_13640
   KEGG R01788

11. D-tagatose 1,6-bisphosphate D-glyceraldehyde-3-phosphate-lyase (glycerone-phosphate-forming), EC 4.1.2.40
   D-tagatose 1,6-bisphosphate <-> D-glyceraldehyde 3-phosphate + glycerone phosphate  (intracellular)
   Genes: SLUG_08230
   KEGG R01069

12. Stachyose fructohydrolase, EC 3.2.1.26
   stachyose + H2O <-> beta-D-fructofuranose + manninotriose  (intracellular)
   Genes: SLUG_10190 or SLUG_24140
   KEGG R03635, R06101

13. sucrose glucohydrolase, EC 3.2.1.10, 3.2.1.20, 3.2.1.26, 3.2.1.48
   sucrose + H2O <-> beta-D-fructofuranose + D-glucopyranose  (intracellular)
   Genes: SLUG_14040
   KEGG R00801, R06087

14. Raffinose fructohydrolase, EC 3.2.1.26
   H2O + raffinose <-> melibiose + beta-D-fructofuranose  (intracellular)
   Genes: SLUG_10190 or SLUG_24140
   KEGG R02410, R06100

15. Protein-N(pai)-phosphohistidine:sugar N(pai)-phosphotransferase, EC 2.7.1.69
   2 H(+) + lactose 6-phosphate + Protein histidine <-> lactose + Protein N(pi)-phospho-L-histidine  (intracellular)
   Genes: SLUG_08240
   KEGG R04393, R06237

16. UDP-glucose 4-epimerase, EC 5.1.3.2
   UDP-D-glucose(2-) <-> UDP-alpha-D-galactose  (intracellular)
   Genes: SLUG_03330 or SLUG_04290
   KEGG R00291

17. D-Galactonate hydro-lyase, EC 4.2.1.6
   D-galactonate <-> 2-dehydro-3-deoxy-D-galactonate + H2O  (intracellular)
   Genes: SLUG_01330
   KEGG R03033

Genes: SLUG_05090, SLUG_13640, SLUG_05070, SLUG_08220, SLUG_12290, SLUG_08230, SLUG_08890, SLUG_10190, SLUG_24140, SLUG_14040, SLUG_08240, SLUG_03330, SLUG_04290, SLUG_01330, SLUG_08200, SLUG_08210